Escherichia coli str. K-12 substr. MG1655 (brsynth/rpExtractSink): seed:Threonine and Homoserine Biosynthesis/Oxaloacetate to Homoserine
Organism: Escherichia coli K-12
6 reactions and 7 genes.
The model file names no subsystems; reactions are grouped by the subsystem or pathway that their identifiers have in BiGG, VMH, KEGG or MetaCyc, so a group may be only a fragment of its pathway.

1. R1F73F81, EC 2.7.2.4
   4-phospho-L-aspartate + ADP <=> ATP + L-aspartate  (cytoplasm)
   Genes: AK1H_ECOLI or AK2H_ECOLI or AK3_ECOLI

2. R57BBA729, EC 2.6.1.1
   2-oxoglutarate + L-aspartate <=> oxaloacetate + L-glutamate  (cytoplasm)
   Genes: AAT_ECOLI

3. RBA7B9632, EC 1.2.1.11
   H(+) + 4-phospho-L-aspartate + NADPH <=> L-aspartate 4-semialdehyde + NADP(+) + phosphate  (cytoplasm)
   Genes: DHAS_ECOLI

4. R580F11A7, EC 1.1.1.3
   H(+) + L-aspartate 4-semialdehyde + NADPH <=> L-homoserine + NADP(+)  (cytoplasm)
   Genes: AK1H_ECOLI or AK2H_ECOLI

5. RE3CAD578, EC 2.7.1.39
   ATP + L-homoserine => H(+) + O-phosphonato-L-homoserine(2-) + ADP  (cytoplasm)
   Genes: KHSE_ECOLI

6. RF3AD9ECA, EC 4.2.3.1
   O-phosphonato-L-homoserine(2-) + H2O => L-threonine + phosphate  (cytoplasm)
   Genes: THRC_ECOLI